AGORA2 Campylobacter jejuni subsp jejuni ICDCCJ07001: Glycolysis/gluconeogenesis
Organism: Campylobacter jejuni subsp jejuni ICDCCJ07001
16 reactions and 15 genes.

1. Acetyl Coenzyme A Synthetase, EC 6.2.1.1
   Acetate + ATP + CoA → Acetyl-CoA + AMP + Diphosphate  (cytosol)
   Genes: ICDCCJ07001_RS07695

2. alcohol dehydrogenase (ethanol), EC 1.1.1.1, 1.1.1.71
   Ethanol + NAD+ ⇌ Acetaldehyde + H+ + NADH  (cytosol)
   Genes: ICDCCJ07001_RS07755

3. Enolase, EC 4.2.1.11
   D-Glycerate 2-phosphate ⇌ H2O + Phosphoenolpyruvate  (cytosol)
   Genes: 757425.3.1842_3.peg

4. Pyruvate Kinase, EC 2.7.1.40
   ADP + H+ + Phosphoenolpyruvate → ATP + Pyruvate  (cytosol)
   Genes: 757425.3.1577_36.peg or 757425.3.1578_36.peg or 757425.3.450_36.peg

5. L-Lactate Dehydrogenase, EC 1.1.1.27
   L-lactate + NAD+ ⇌ H+ + NADH + Pyruvate  (cytosol)
   Genes: ICDCCJ07001_RS05945

6. fructose-1-phosphate kinase, EC 2.7.1.56
   ATP + D-Fructose 1-phosphate → ADP + D-Fructose 1,6-bisphosphate + H+  (cytosol)

7. Fructose-Bisphosphate Aldolase, EC 4.1.2.13
   D-Fructose 1,6-bisphosphate ⇌ Dihydroxyacetone phosphate + Glyceraldehyde 3-phosphate  (cytosol)
   Genes: 757425.3.646_5.peg

8. Triose-Phosphate Isomerase, EC 5.3.1.1
   Dihydroxyacetone phosphate ⇌ Glyceraldehyde 3-phosphate  (cytosol)
   Genes: 757425.3.1558_45.peg

9. Glyceraldehyde-3-Phosphate Dehydrogenase, EC 1.2.1.12, 1.2.1.59
   Glyceraldehyde 3-phosphate + NAD+ + phosphate ⇌ 3-Phospho-D-glyceroyl phosphate + H+ + NADH  (cytosol)
   Genes: ICDCCJ07001_RS07050

10. Phosphoglycerate Kinase, EC 2.7.2.3
   3-Phospho-D-glycerate + ATP ⇌ 3-Phospho-D-glyceroyl phosphate + ADP  (cytosol)
   Genes: 757425.3.1559_30.peg

11. Fructose-Bisphosphatase, EC 3.1.3.11
   D-Fructose 1,6-bisphosphate + H2O → D-Fructose 6-phosphate + phosphate  (cytosol)
   Genes: 757425.3.956_8.peg

12. beta-D-Glucose 6-phosphate ketol-isomerase, EC 5.3.1.9
   beta-D-glucose 6-phosphate ⇌ D-Fructose 6-phosphate  (cytosol)
   Genes: ICDCCJ07001_RS07685

13. Glucose-6-Phosphate Isomerase, EC 5.3.1.9
   D-Glucose 6-phosphate ⇌ D-Fructose 6-phosphate  (cytosol)
   Genes: 757425.3.1704_27.peg

14. Phosphoglycerate Mutase, EC 5.4.2.1, 5.4.2.11, 5.4.2.12
   D-Glycerate 2-phosphate ⇌ 3-Phospho-D-glycerate  (cytosol)
   Genes: 757425.3.491_34.peg

15. Phosphoglucomutase, EC 5.4.2.2, 5.4.2.5, 5.4.2.8
   D-Glucose 1-phosphate ⇌ D-Glucose 6-phosphate  (cytosol)

16. alpha-D-Glucose 6-phosphate ketol-isomerase, EC 5.3.1.9
   D-Glucose 6-phosphate ⇌ beta-D-glucose 6-phosphate  (cytosol)
   Genes: ICDCCJ07001_RS07685

Genes: ICDCCJ07001_RS07695, ICDCCJ07001_RS07755, 757425.3.1842_3.peg, 757425.3.646_5.peg, 757425.3.956_8.peg, ICDCCJ07001_RS07685, ICDCCJ07001_RS07050, ICDCCJ07001_RS05945, 757425.3.1704_27.peg, 757425.3.1559_30.peg, 757425.3.491_34.peg, 757425.3.1577_36.peg, 757425.3.1578_36.peg, 757425.3.450_36.peg, 757425.3.1558_45.peg